Drug metabolism in Lactococcus lactis subsp cremoris MG1363
Subsystem of AGORA2 Lactococcus lactis subsp cremoris MG1363, a genome-scale metabolic model of Lactococcus lactis subsp cremoris MG1363, version 2.01. It holds 6 reactions and 5 genes.
Reactions are grouped by the subsystem they have in other AGORA2 strains.

reaction | equation | compartment | EC | gene rule | PMID
5-aminosalicylic acid acetylation | 5-Aminosalicylic Acid (Mesalamine) + Acetyl-CoA => N-Acetyl-5-Aminosalicylic Acid + CoA | cytoplasm | - | 416870.9.511_48.peg | -
Chloramphenicol Microbiota nitroreduction | Chloramphenicol + H+ + NADPH <=> H2O + NADP+ + Nitrosochloramphenicol | cytoplasm | - | 416870.9.1054.peg or 416870.9.195.peg or 416870.9.1950.peg | -
Clonazepam Microbiota nitroreduction | Clonazepam + 3 H+ + 3 NADPH <=> 7-Aminoclonazepam + 2 H2O + 3 NADP+ | cytoplasm | - | 416870.9.1054.peg or 416870.9.195.peg or 416870.9.1950.peg | -
Cytidine Deaminase (Gemcitabine) | Gemcitabine + H2O + H+ => 2,2-Difluorodeoxyuridine + Ammonium | cytoplasm | - | 416870.9.1093.peg | -
5-aminosalicylic acid acetylation | Acetyl-CoA + Isoniazid <=> N-Acetylisoniazid + CoA | cytoplasm | - | 416870.9.511_48.peg | -
Nitrazepam Microbiota nitroreduction | 3 H+ + 3 NADPH + Nitrazepam, Benzalin, Neozepam <=> 7-Amino Nitrozepam + 2 H2O + 3 NADP+ | cytoplasm | - | 416870.9.1054.peg or 416870.9.195.peg or 416870.9.1950.peg | -